A KEGG organism pathway
Organism: Salmonella enterica subsp. enterica serovar Typhimurium U288 (Prokaryotes > Bacteria > Enterobacteria > Salmonella)
Derived from the reference map by orthology, which does not show that the pathway is active here.
Only part of this genome's gene assignments is listed here.

Reaction sequence 1 (genes listed for only part of it):
1) Palmitoyl-CoA => trans-Hexadec-2-enoyl-CoA. Palmitoyl-CoA + FAD <=> trans-Hexadec-2-enoyl-CoA + FADH2 (R01279, EC 1.3.8.7, 1.3.99.-). Catalysed by acyl-CoA dehydrogenase: STU288_10115; acyl-CoA dehydrogenase: fadE (STU288_13175).
2) trans-Hexadec-2-enoyl-CoA <=> (S)-3-Hydroxyhexadecanoyl-CoA. (S)-3-Hydroxyhexadecanoyl-CoA <=> trans-Hexadec-2-enoyl-CoA + H2O (R04738, EC 4.2.1.17). Catalysed by 3-hydroxyacyl-CoA dehydrogenase / enoyl-CoA hydratase / 3-hydroxybutyryl-CoA epimerase: fadJ (STU288_08325); 3-hydroxyacyl-CoA dehydrogenase / enoyl-CoA hydratase / 3-hydroxybutyryl-CoA epimerase / enoyl-CoA isomerase: fadB (STU288_20080).
3) (S)-3-Hydroxyhexadecanoyl-CoA <=> 3-Oxopalmitoyl-CoA. (S)-3-Hydroxyhexadecanoyl-CoA + NAD+ <=> 3-Oxopalmitoyl-CoA + NADH + H+ (R04737, EC 1.1.1.35). Catalysed by 3-hydroxyacyl-CoA dehydrogenase / enoyl-CoA hydratase / 3-hydroxybutyryl-CoA epimerase: fadJ; 3-hydroxyacyl-CoA dehydrogenase / enoyl-CoA hydratase / 3-hydroxybutyryl-CoA epimerase / enoyl-CoA isomerase: fadB.
4) 3-Oxopalmitoyl-CoA <=> Tetradecanoyl-CoA + Acetyl-CoA. Tetradecanoyl-CoA + Acetyl-CoA <=> CoA + 3-Oxopalmitoyl-CoA (R03991, EC 2.3.1.16). Catalysed by acetyl-CoA acyltransferase: fadI (STU288_08330), fadA (STU288_20075).
5) Tetradecanoyl-CoA => trans-Tetradec-2-enoyl-CoA. Tetradecanoyl-CoA + FAD <=> trans-Tetradec-2-enoyl-CoA + FADH2 (R03990, EC 1.3.8.7, 1.3.99.-). Catalysed by acyl-CoA dehydrogenase: STU288_10115; acyl-CoA dehydrogenase: fadE.
6) trans-Tetradec-2-enoyl-CoA <=> (S)-3-Hydroxytetradecanoyl-CoA. (S)-3-Hydroxytetradecanoyl-CoA <=> trans-Tetradec-2-enoyl-CoA + H2O (R04740, EC 4.2.1.17). Catalysed by 3-hydroxyacyl-CoA dehydrogenase / enoyl-CoA hydratase / 3-hydroxybutyryl-CoA epimerase: fadJ; 3-hydroxyacyl-CoA dehydrogenase / enoyl-CoA hydratase / 3-hydroxybutyryl-CoA epimerase / enoyl-CoA isomerase: fadB.
7) (S)-3-Hydroxytetradecanoyl-CoA <=> 3-Oxotetradecanoyl-CoA. (S)-3-Hydroxytetradecanoyl-CoA + NAD+ <=> 3-Oxotetradecanoyl-CoA + NADH (R04739, EC 1.1.1.35). Catalysed by 3-hydroxyacyl-CoA dehydrogenase / enoyl-CoA hydratase / 3-hydroxybutyryl-CoA epimerase: fadJ; 3-hydroxyacyl-CoA dehydrogenase / enoyl-CoA hydratase / 3-hydroxybutyryl-CoA epimerase / enoyl-CoA isomerase: fadB.
8) 3-Oxotetradecanoyl-CoA <=> Lauroyl-CoA + Acetyl-CoA. Lauroyl-CoA + Acetyl-CoA <=> CoA + 3-Oxotetradecanoyl-CoA (R03858, EC 2.3.1.16). Catalysed by acetyl-CoA acyltransferase: fadI, fadA.
9) Lauroyl-CoA => 2-trans-Dodecenoyl-CoA. Lauroyl-CoA + FAD <=> 2-trans-Dodecenoyl-CoA + FADH2 (R03857, EC 1.3.8.7, 1.3.99.-). Catalysed by acyl-CoA dehydrogenase: STU288_10115; acyl-CoA dehydrogenase: fadE.
10) 2-trans-Dodecenoyl-CoA <=> (S)-3-Hydroxydodecanoyl-CoA. (S)-3-Hydroxydodecanoyl-CoA <=> 2-trans-Dodecenoyl-CoA + H2O (R04170, EC 4.2.1.17). Catalysed by 3-hydroxyacyl-CoA dehydrogenase / enoyl-CoA hydratase / 3-hydroxybutyryl-CoA epimerase: fadJ; 3-hydroxyacyl-CoA dehydrogenase / enoyl-CoA hydratase / 3-hydroxybutyryl-CoA epimerase / enoyl-CoA isomerase: fadB.
11) (S)-3-Hydroxydodecanoyl-CoA <=> 3-Oxododecanoyl-CoA. (S)-3-Hydroxydodecanoyl-CoA + NAD+ <=> 3-Oxododecanoyl-CoA + NADH + H+ (R04741, EC 1.1.1.35). Catalysed by 3-hydroxyacyl-CoA dehydrogenase / enoyl-CoA hydratase / 3-hydroxybutyryl-CoA epimerase: fadJ; 3-hydroxyacyl-CoA dehydrogenase / enoyl-CoA hydratase / 3-hydroxybutyryl-CoA epimerase / enoyl-CoA isomerase: fadB.
12) 3-Oxododecanoyl-CoA <=> Decanoyl-CoA + Acetyl-CoA. Decanoyl-CoA + Acetyl-CoA <=> CoA + 3-Oxododecanoyl-CoA (R04742, EC 2.3.1.16). Catalysed by acetyl-CoA acyltransferase: fadI, fadA.
13) Decanoyl-CoA => trans-Dec-2-enoyl-CoA. Decanoyl-CoA + FAD <=> trans-Dec-2-enoyl-CoA + FADH2 (R04754, EC 1.3.8.7, 1.3.99.-). Catalysed by acyl-CoA dehydrogenase: STU288_10115; acyl-CoA dehydrogenase: fadE.
14) trans-Dec-2-enoyl-CoA <=> (S)-Hydroxydecanoyl-CoA. (S)-Hydroxydecanoyl-CoA <=> trans-Dec-2-enoyl-CoA + H2O (R04744, EC 4.2.1.17). Catalysed by 3-hydroxyacyl-CoA dehydrogenase / enoyl-CoA hydratase / 3-hydroxybutyryl-CoA epimerase: fadJ; 3-hydroxyacyl-CoA dehydrogenase / enoyl-CoA hydratase / 3-hydroxybutyryl-CoA epimerase / enoyl-CoA isomerase: fadB.
15) (S)-Hydroxydecanoyl-CoA <=> 3-Oxodecanoyl-CoA. Reaction R04743.
16) 3-Oxodecanoyl-CoA <=> Octanoyl-CoA + Acetyl-CoA. Octanoyl-CoA + Acetyl-CoA <=> CoA + 3-Oxodecanoyl-CoA (R03778, EC 2.3.1.16). Catalysed by acetyl-CoA acyltransferase: fadI, fadA.
17) Octanoyl-CoA => trans-Oct-2-enoyl-CoA. Octanoyl-CoA + FAD <=> trans-Oct-2-enoyl-CoA + FADH2 (R03777, EC 1.3.8.7, 1.3.99.-). Catalysed by acyl-CoA dehydrogenase: STU288_10115; acyl-CoA dehydrogenase: fadE.
18) trans-Oct-2-enoyl-CoA <=> (S)-3-Hydroxyoctanoyl-CoA. (S)-3-Hydroxyoctanoyl-CoA <=> trans-Oct-2-enoyl-CoA + H2O (R04746, EC 4.2.1.17). Catalysed by 3-hydroxyacyl-CoA dehydrogenase / enoyl-CoA hydratase / 3-hydroxybutyryl-CoA epimerase: fadJ; 3-hydroxyacyl-CoA dehydrogenase / enoyl-CoA hydratase / 3-hydroxybutyryl-CoA epimerase / enoyl-CoA isomerase: fadB.
19) (S)-3-Hydroxyoctanoyl-CoA <=> 3-Oxooctanoyl-CoA. (S)-3-Hydroxyoctanoyl-CoA + NAD+ <=> 3-Oxooctanoyl-CoA + NADH + H+ (R04745, EC 1.1.1.35). Catalysed by 3-hydroxyacyl-CoA dehydrogenase / enoyl-CoA hydratase / 3-hydroxybutyryl-CoA epimerase: fadJ; 3-hydroxyacyl-CoA dehydrogenase / enoyl-CoA hydratase / 3-hydroxybutyryl-CoA epimerase / enoyl-CoA isomerase: fadB.
20) 3-Oxooctanoyl-CoA <=> Hexanoyl-CoA + Acetyl-CoA. Hexanoyl-CoA + Acetyl-CoA <=> CoA + 3-Oxooctanoyl-CoA (R04747, EC 2.3.1.16). Catalysed by acetyl-CoA acyltransferase: fadI, fadA.
21) Hexanoyl-CoA => trans-Hex-2-enoyl-CoA. Hexanoyl-CoA + FAD <=> trans-Hex-2-enoyl-CoA + FADH2 (R04751, EC 1.3.8.7, 1.3.99.-). Catalysed by acyl-CoA dehydrogenase: STU288_10115; acyl-CoA dehydrogenase: fadE.
22) trans-Hex-2-enoyl-CoA <=> (S)-Hydroxyhexanoyl-CoA. (S)-Hydroxyhexanoyl-CoA <=> trans-Hex-2-enoyl-CoA + H2O (R04749, EC 4.2.1.17). Catalysed by 3-hydroxyacyl-CoA dehydrogenase / enoyl-CoA hydratase / 3-hydroxybutyryl-CoA epimerase: fadJ; 3-hydroxyacyl-CoA dehydrogenase / enoyl-CoA hydratase / 3-hydroxybutyryl-CoA epimerase / enoyl-CoA isomerase: fadB.
23) (S)-Hydroxyhexanoyl-CoA <=> 3-Oxohexanoyl-CoA. (S)-Hydroxyhexanoyl-CoA + NAD+ <=> 3-Oxohexanoyl-CoA + NADH + H+ (R04748, EC 1.1.1.35). Catalysed by 3-hydroxyacyl-CoA dehydrogenase / enoyl-CoA hydratase / 3-hydroxybutyryl-CoA epimerase: fadJ; 3-hydroxyacyl-CoA dehydrogenase / enoyl-CoA hydratase / 3-hydroxybutyryl-CoA epimerase / enoyl-CoA isomerase: fadB.
24) 3-Oxohexanoyl-CoA <=> Butanoyl-CoA + Acetyl-CoA. Acetyl-CoA + Butanoyl-CoA <=> CoA + 3-Oxohexanoyl-CoA (R01177, EC 2.3.1.16, 2.3.1.9). Catalysed by acetyl-CoA C-acetyltransferase: STU288_15260; acetyl-CoA acyltransferase: fadI, fadA.
25) Butanoyl-CoA => Crotonoyl-CoA. Butanoyl-CoA + FAD <=> FADH2 + Crotonoyl-CoA (R01175, EC 1.3.8.7, 1.3.99.-). Catalysed by acyl-CoA dehydrogenase: STU288_10115; acyl-CoA dehydrogenase: fadE.
26) Crotonoyl-CoA <=> (S)-3-Hydroxybutanoyl-CoA. (S)-3-Hydroxybutanoyl-CoA <=> Crotonoyl-CoA + H2O (R03026, EC 4.2.1.17). Catalysed by 3-hydroxyacyl-CoA dehydrogenase / enoyl-CoA hydratase / 3-hydroxybutyryl-CoA epimerase: fadJ; 3-hydroxyacyl-CoA dehydrogenase / enoyl-CoA hydratase / 3-hydroxybutyryl-CoA epimerase / enoyl-CoA isomerase: fadB.
27) (S)-3-Hydroxybutanoyl-CoA <=> Acetoacetyl-CoA. (S)-3-Hydroxybutanoyl-CoA + NAD+ <=> Acetoacetyl-CoA + NADH + H+ (R01975, EC 1.1.1.35). Catalysed by 3-hydroxyacyl-CoA dehydrogenase / enoyl-CoA hydratase / 3-hydroxybutyryl-CoA epimerase: fadJ; 3-hydroxyacyl-CoA dehydrogenase / enoyl-CoA hydratase / 3-hydroxybutyryl-CoA epimerase / enoyl-CoA isomerase: fadB.
28) Acetoacetyl-CoA <=> Acetyl-CoA. 2 Acetyl-CoA <=> CoA + Acetoacetyl-CoA (R00238, EC 2.3.1.16, 2.3.1.9). Catalysed by acetyl-CoA C-acetyltransferase: STU288_15260; acetyl-CoA acyltransferase: fadI, fadA.

Further reactions:
  Hexadecanoic acid <=> Palmitoyl-CoA. ATP + Hexadecanoic acid + CoA <=> AMP + Palmitoyl-CoA + Diphosphate (R01280, EC 6.2.1.3). Catalysed by long-chain-fatty-acid---CoA ligase: STU288_05455.
  (S)-3-Hydroxybutanoyl-CoA <=> (R)-3-Hydroxybutanoyl-CoA (R03276, EC 5.1.2.3). Catalysed by 3-hydroxyacyl-CoA dehydrogenase / enoyl-CoA hydratase / 3-hydroxybutyryl-CoA epimerase: fadJ; 3-hydroxyacyl-CoA dehydrogenase / enoyl-CoA hydratase / 3-hydroxybutyryl-CoA epimerase / enoyl-CoA isomerase: fadB.
  Acyl-carrier protein + Long-chain fatty acid <=> Long-chain acyl-[acyl-carrier protein]. ATP + Long-chain fatty acid + Acyl-carrier protein <=> AMP + Diphosphate + Long-chain acyl-[acyl-carrier protein] (R01406, EC 6.2.1.20). Catalysed by acyl-[acyl-carrier-protein]-phospholipid O-acyltransferase / long-chain-fatty-acid--[acyl-carrier-protein] ligase: STU288_15215.
  cis,cis-3,6-Dodecadienoyl-CoA <=> trans,cis-Lauro-2,6-dienoyl-CoA (R04756, EC 5.3.3.8). Catalysed by 3-hydroxyacyl-CoA dehydrogenase / enoyl-CoA hydratase / 3-hydroxybutyryl-CoA epimerase / enoyl-CoA isomerase: fadB.
  Primary alcohol <=> Aldehyde. Primary alcohol + NAD+ <=> Aldehyde + NADH + H+ (R00623, EC 1.1.1.1). Catalysed by alcohol dehydrogenase: STU288_20365; S-(hydroxymethyl)glutathione dehydrogenase / alcohol dehydrogenase: STU288_04480; acetaldehyde dehydrogenase / alcohol dehydrogenase: STU288_05120; alcohol dehydrogenase, propanol-preferring: STU288_04180.

Name of this pathway: Fatty acid degradation - Salmonella enterica subsp. enterica serovar Typhimurium U288
KEGG pathway setu00071
Class: Metabolism > Lipid metabolism

Modules complete in this genome:
  beta-Oxidation, acyl-CoA synthesis (M00086)
  beta-Oxidation (M00087)
